Propanoate metabolism - Vibrio sp. sp1
KEGG pathway vip00640
Organism: Vibrio sp. sp1 (Prokaryotes > Bacteria > other Gammaproteobacteria > Vibrio)
Projected from a reference pathway through KEGG orthologs, so not all of it need apply to this organism.
Class: Metabolism > Carbohydrate metabolism

## Methylcitrate cycle (module M00982, complete in this genome)
1) Oxaloacetate + Propanoyl-CoA <=> 2-Methylcitrate. 2-Methylcitrate + CoA <=> Propanoyl-CoA + Oxaloacetate + H2O (R00931, EC 2.3.3.5). Catalysed by 2-methylcitrate synthase: prpC (H9L11_15420).
2) 2-Methylcitrate => 2-Methyl-trans-aconitate. 2-Methylcitrate <=> 2-Methyl-trans-aconitate + H2O (R11263, EC 4.2.1.117). Catalysed by 2-methylcitrate dehydratase (2-methyl-trans-aconitate forming): acnD (H9L11_15415).
3) 2-Methyl-trans-aconitate <=> (Z)-But-2-ene-1,2,3-tricarboxylate (R11264, EC 5.3.3.-). Catalysed by 2-methylaconitate isomerase: prpF (H9L11_15410).
4) (Z)-But-2-ene-1,2,3-tricarboxylate <=> (2S,3R)-3-Hydroxybutane-1,2,3-tricarboxylate. (2S,3R)-3-Hydroxybutane-1,2,3-tricarboxylate <=> (Z)-But-2-ene-1,2,3-tricarboxylate + H2O (R04425, EC 4.2.1.99). Catalysed by aconitate hydratase 2 / 2-methylisocitrate dehydratase: acnB (H9L11_03550).
5) (2S,3R)-3-Hydroxybutane-1,2,3-tricarboxylate <=> Succinate. (2S,3R)-3-Hydroxybutane-1,2,3-tricarboxylate <=> Pyruvate + Succinate (R00409, EC 4.1.3.30). Catalysed by isocitrate/methylisocitrate lyase: aceA (H9L11_09745); methylisocitrate lyase: prpB (H9L11_15425).
6) Succinate => Fumarate. Quinone + Succinate <=> Hydroquinone + Fumarate (R02164, EC 1.3.5.1). Catalysed by succinate dehydrogenase flavoprotein subunit: sdhA (H9L11_11255); succinate dehydrogenase iron-sulfur subunit: H9L11_11260; succinate dehydrogenase cytochrome b subunit: sdhC (H9L11_11245); succinate dehydrogenase membrane anchor subunit: sdhD (H9L11_11250); succinate dehydrogenase flavoprotein subunit: frdA (H9L11_05470); succinate dehydrogenase iron-sulfur subunit: H9L11_05475; succinate dehydrogenase subunit C: frdC (H9L11_05480); succinate dehydrogenase subunit D: frdD (H9L11_05485).
7) Fumarate => (S)-Malate. (S)-Malate <=> Fumarate + H2O (R01082, EC 4.2.1.2). Catalysed by fumarate hydratase, class I: H9L11_00630; fumarate hydratase, class II: H9L11_05615.
8) (S)-Malate => Oxaloacetate. (S)-Malate + NAD+ <=> Oxaloacetate + NADH + H+ (R00342, EC 1.1.1.37). Catalysed by malate dehydrogenase: mdh (H9L11_08590).

## Further reactions
  Propenoyl-CoA <=> 3-Hydroxypropionyl-CoA. 3-Hydroxypropionyl-CoA <=> Propenoyl-CoA + H2O (R03045, EC 4.2.1.17). Catalysed by 3-hydroxyacyl-CoA dehydrogenase / enoyl-CoA hydratase / 3-hydroxybutyryl-CoA epimerase: fadJ (H9L11_02155); 3-hydroxyacyl-CoA dehydrogenase / enoyl-CoA hydratase / 3-hydroxybutyryl-CoA epimerase / enoyl-CoA isomerase: fadB (H9L11_06975).
  3-Oxopropanoate => Acetyl-CoA. 3-Oxopropanoate + CoA + NAD+ <=> Acetyl-CoA + CO2 + NADH + H+ (R00705, EC 1.2.1.18, 1.2.1.27). Catalysed by malonate-semialdehyde dehydrogenase (acetylating) / methylmalonate-semialdehyde dehydrogenase: H9L11_20055, H9L11_22240.
  3-Oxopropanoate => Acetyl-CoA. 3-Oxopropanoate + CoA + NADP+ <=> Acetyl-CoA + CO2 + NADPH + H+ (R00706, EC 1.2.1.18). Catalysed by malonate-semialdehyde dehydrogenase (acetylating) / methylmalonate-semialdehyde dehydrogenase: H9L11_20055, H9L11_22240.
  Propanoyl-CoA <=> Propionyladenylate. Propionyladenylate + CoA <=> AMP + Propanoyl-CoA (R00926, EC 6.2.1.1, 6.2.1.17). Catalysed by acetyl-CoA synthetase: acs (H9L11_05640); propionyl-CoA synthetase: H9L11_15405.
  Propionyladenylate <=> Propanoate. ATP + Propanoate <=> Diphosphate + Propionyladenylate (R01354, EC 6.2.1.1, 6.2.1.17). Catalysed by acetyl-CoA synthetase: acs; propionyl-CoA synthetase: H9L11_15405.
  Propanoyl phosphate <=> Propanoyl-CoA. Propanoyl-CoA + Orthophosphate <=> Propanoyl phosphate + CoA (R00921, EC 2.3.1.8). Catalysed by phosphate acetyltransferase: pta (H9L11_01635).
  2-Oxobutanoate <=> Propanoyl-CoA. 2-Oxobutanoate + CoA <=> Propanoyl-CoA + Formate (R06987, EC 2.3.1.54). Catalysed by formate C-acetyltransferase: pflB (H9L11_01725), pflB (H9L11_11975).
  Thiamin diphosphate + 2-Oxobutanoate => 2-(alpha-Hydroxypropyl)thiamine diphosphate. 2-Oxobutanoate + Thiamin diphosphate <=> 2-(alpha-Hydroxypropyl)thiamine diphosphate + CO2 (R10996, EC 1.2.4.4). Catalysed by 2-oxoisovalerate dehydrogenase E1 component subunit alpha: pdhA (H9L11_20230); 2-oxoisovalerate dehydrogenase E1 component subunit beta: H9L11_20225.
  2-(alpha-Hydroxypropyl)thiamine diphosphate + Enzyme N6-(lipoyl)lysine <=> Enzyme N6-(S-propyldihydrolipoyl)lysine + Thiamin diphosphate (R10997, EC 1.2.4.4). Catalysed by 2-oxoisovalerate dehydrogenase E1 component subunit alpha: pdhA; 2-oxoisovalerate dehydrogenase E1 component subunit beta: H9L11_20225.
  Enzyme N6-(S-propyldihydrolipoyl)lysine => Enzyme N6-(dihydrolipoyl)lysine + Propanoyl-CoA. Propanoyl-CoA + Enzyme N6-(dihydrolipoyl)lysine <=> CoA + Enzyme N6-(S-propyldihydrolipoyl)lysine (R10998, EC 2.3.1.168). Catalysed by 2-oxoisovalerate dehydrogenase E2 component (dihydrolipoyl transacylase): H9L11_20220.
  Enzyme N6-(dihydrolipoyl)lysine => Enzyme N6-(lipoyl)lysine. Enzyme N6-(dihydrolipoyl)lysine + NAD+ <=> Enzyme N6-(lipoyl)lysine + NADH + H+ (R07618, EC 1.8.1.4). Catalysed by dihydrolipoyl dehydrogenase: lpdA (H9L11_03640), H9L11_04990.
  Propanoate <=> Propanoyl phosphate. ATP + Propanoate <=> ADP + Propanoyl phosphate (R01353, EC 2.7.2.1). Catalysed by acetate kinase: H9L11_01630, H9L11_19910.
  Propenoyl-CoA => Propanoyl-CoA. Propanoyl-CoA + NADP+ <=> Propenoyl-CoA + NADPH + H+ (R00919, EC 1.3.1.-). Catalysed by acrylyl-CoA reductase (NADPH): H9L11_06965.
  beta-Alanine <=> 3-Oxopropanoate. beta-Alanine + 2-Oxoglutarate <=> 3-Oxopropanoate + L-Glutamate (R00908, EC 2.6.1.19). Catalysed by 4-aminobutyrate aminotransferase / (S)-3-amino-2-methylpropionate transaminase / 5-aminovalerate transaminase: gabT (H9L11_13705).
  Acetyl-CoA => Malonyl-CoA. ATP + Acetyl-CoA + HCO3- <=> ADP + Orthophosphate + Malonyl-CoA (R00742, EC 6.4.1.2). Catalysed by acetyl-CoA carboxylase, biotin carboxylase subunit: accC (H9L11_05655); acetyl-CoA carboxylase carboxyl transferase subunit alpha: accA (H9L11_02650); acetyl-CoA carboxylase carboxyl transferase subunit beta: H9L11_02070, H9L11_19185; acetyl-CoA carboxylase biotin carboxyl carrier protein: H9L11_05650.
  (S)-Methylmalonate semialdehyde => Propanoyl-CoA. (S)-Methylmalonate semialdehyde + CoA + NAD+ <=> Propanoyl-CoA + CO2 + NADH + H+ (R00935, EC 1.2.1.27). Catalysed by malonate-semialdehyde dehydrogenase (acetylating) / methylmalonate-semialdehyde dehydrogenase: H9L11_20055, H9L11_22240.
  Succinate <=> Succinyl-CoA. ATP + Succinate + CoA <=> ADP + Orthophosphate + Succinyl-CoA (R00405, EC 6.2.1.5). Catalysed by succinyl-CoA synthetase alpha subunit: sucD (H9L11_11280); succinyl-CoA synthetase beta subunit: sucC (H9L11_11275).
  Glycerone phosphate => Methylglyoxal. Glycerone phosphate <=> Methylglyoxal + Orthophosphate (R01016, EC 4.2.3.3). Catalysed by methylglyoxal synthase: H9L11_21955.
  Methylglyoxal => Hydroxyacetone. Methylglyoxal + NADPH + H+ <=> Hydroxyacetone + NADP+ (R02528, EC 1.1.1.-). Catalysed by NADP-dependent alcohol dehydrogenase: H9L11_21385.
  Hydroxyacetone => Propane-1,2-diol. Propane-1,2-diol + NAD+ <=> Hydroxyacetone + NADH + H+ (R10717, EC 1.1.1.6). Catalysed by glycerol dehydrogenase: H9L11_08755.
  (S)-Lactaldehyde <=> Methylglyoxal. (S)-Lactaldehyde + NAD+ <=> Methylglyoxal + NADH + H+ (R10715, EC 1.1.1.6). Catalysed by glycerol dehydrogenase: H9L11_08755.

## Modules complete in this genome
  Methylcitrate cycle (M00982)
